54007.0 (lanl/friendlyNets): Pantothenate and CoA biosynthesis
Organism: Anaerococcus octavius
9 reactions and 5 genes.
The model file names no subsystems; reactions are grouped by the subsystem or pathway that their identifiers have in BiGG, VMH, KEGG or MetaCyc, so a group may be only a fragment of its pathway.

1. ATP:pantothenate 4'-phosphotransferase, EC 2.7.1.33
   PAN + ATP -> ADP + H+ + 4-phosphopantothenate  (cytosol)
   Genes: WP_101540975.1 or WP_101540848.1

2. (R)-4'-Phosphopantothenate:L-cysteine ligase, EC 6.3.2.5
   CTP + L-Cysteine + 4-phosphopantothenate -> (R)-4'-Phosphopantothenoyl-L-cysteine + PPi + CMP + 2 H+  (cytosol)
   Genes: WP_101540071.1

3. N-[(R)-4'-Phosphopantothenoyl]-L-cysteine carboxy-lyase, EC 4.1.1.36
   H+ + (R)-4'-Phosphopantothenoyl-L-cysteine -> CO2 + Phosphopantetheine  (cytosol)
   Genes: WP_101540071.1

4. ATP:pantetheine-4'-phosphate adenylyltransferase, EC 2.7.7.3
   Phosphopantetheine + ATP -> PPi + Dephospho-CoA  (cytosol)
   Genes: WP_101539912.1

5. ATP:dephospho-CoA 3'-phosphotransferase, EC 2.7.1.24
   Dephospho-CoA + ATP -> ADP + CoA + H+  (cytosol)
   Genes: WP_101540603.1

6. (R)-4'-Phosphopantothenate:L-cysteine ligase, EC 6.3.2.5, 6.3.2.51
   ATP + L-Cysteine + 4-phosphopantothenate -> PPi + AMP + 2 H+ + (R)-4'-Phosphopantothenoyl-L-cysteine  (cytosol)
   Genes: WP_101540071.1

7. ATP:pantothenate 4'-phosphotransferase, EC 2.7.1.33
   N-Pantothenoylcysteine + ATP -> ADP + H+ + (R)-4'-Phosphopantothenoyl-L-cysteine  (cytosol)
   Genes: WP_101540975.1 or WP_101540848.1

8. ATP:pantothenate 4'-phosphotransferase, EC 2.7.1.33, 2.7.1.34
   Pantetheine + ATP -> ADP + H+ + Phosphopantetheine  (cytosol)
   Genes: WP_101540975.1 or WP_101540848.1

9. CoA:apo-[acyl-carrier-protein] pantetheinephosphotransferase, EC 2.7.8.-, 2.7.8.7
   CoA + apo-ACP -> Adenosine 3-5-bisphosphate + ACP  (cytosol)